One subsystem of Path2Models BMID000000140304, a genome-scale metabolic model of Granulibacter bethesdensis (strain ATCC BAA-1260 / CGDNIH1): 27 reactions and 24 genes.
The model assigns no subsystems; reactions are grouped by the KEGG pathway of their KEGG reaction, so a group may be only a fragment of its pathway. Arrows are two-way because the pipeline did not curate directions.

reaction | equation | compartment | EC | gene rule | PMID
5,10-methylenetetrahydrofolate,NADPH:dUMP C-methyltransferase | H(+) + (6R)-5,10-methylenetetrahydrofolate + dUMP + NADPH <=> dTMP + NADP(+) + (6S)-5,6,7,8-tetrahydrofolate | intracellular | 2.1.1.148 | GbCGDNIH1_1809 or MetaCyc_GHON_1856_MONOMER | -
5,10-Methylenetetrahydrofolate:dUMP C-methyltransferase | (6R)-5,10-methylenetetrahydrofolate + dUMP <=> dTMP + dihydrofolate(2-) | intracellular | 2.1.1.45 | - | -
5,6,7,8-tetrahydrofolate:NAD+ oxidoreductase | H(+) + NADH(2-) + dihydrofolate(2-) <=> (6S)-5,6,7,8-tetrahydrofolate + NAD(+) | intracellular | 1.5.1.3 | GbCGDNIH1_1342 | -
dihydrofolate:NAD+ oxidoreductase | H(+) + NADH(2-) + folate <=> dihydrofolate(2-) + NAD(+) | intracellular | 1.5.1.3 | GbCGDNIH1_1342 | -
5,6,7,8-tetrahydrofolate:NADP+ oxidoreductase | H(+) + dihydrofolate(2-) + NADPH <=> NADP(+) + (6S)-5,6,7,8-tetrahydrofolate | intracellular | 1.5.1.3 | GbCGDNIH1_1342 or MetaCyc_GHON_1383_MONOMER | -
dihydrofolate:NADP+ oxidoreductase | H(+) + NADPH + folate <=> dihydrofolate(2-) + NADP(+) | intracellular | 1.5.1.3 | GbCGDNIH1_1342 | -
5-methyltetrahydrofolate:NADP+ oxidoreductase | H(+) + (6R)-5,10-methylenetetrahydrofolate + NADPH <=> 5-methyltetrahydrofolate(2-) + NADP(+) | intracellular | 1.5.1.20, 1.7.99.5 | GbCGDNIH1_0206 | -
5-Methyltetrahydrofolate:L-homocysteine S-methyltransferase | L-methionine zwitterion + (6S)-5,6,7,8-tetrahydrofolate <=> homocysteine zwitterion + 5-methyltetrahydrofolate(2-) | intracellular | 2.1.1.13, 2.1.1.14 | GbCGDNIH1_0151 or GbCGDNIH1_0783 or GbCGDNIH1_1976 or MetaCyc_GHON_153_MONOMER | -
5-methyltetrahydrofolate:NAD+ oxidoreductase | H(+) + NADH(2-) + (6R)-5,10-methylenetetrahydrofolate <=> 5-methyltetrahydrofolate(2-) + NAD(+) | intracellular | 1.5.1.20 | GbCGDNIH1_0206 or MetaCyc_GHON_210_MONOMER | -
5-methyltetrahydrofolate:ferredoxin oxidoreductase | 2 H(+) + 2 reduced ferredoxin + (6R)-5,10-methylenetetrahydrofolate <=> 2 oxidized ferredoxin + 5-methyltetrahydrofolate(2-) | intracellular | 1.5.7.1 | GbCGDNIH1_0206 | -
Trimethylsulfonium:tetrahydrofolate N-methyltransferase | H(+) + 5-methyltetrahydrofolate(2-) + dimethyl sulfide <=> trimethylsulfonium + (6S)-5,6,7,8-tetrahydrofolate | intracellular | 2.1.1.19 | - | -
10-Formyltetrahydrofolate:5'-phosphoribosylglycinamide formyltransferase | H(+) + N(2)-formyl-N(1)-(5-phospho-D-ribosyl)glycinamide(2-) + (6S)-5,6,7,8-tetrahydrofolate <=> 10-formyltetrahydrofolate(2-) + N(1)-(5-phospho-D-ribosyl)glycinamide(1-) | intracellular | 2.1.2.2 | GbCGDNIH1_2038 or GbCGDNIH1_0047 or GbCGDNIH1_1647 or MetaCyc_GHON_2087_MONOMER | -
10-Formyltetrahydrofolate:5'-phosphoribosyl-5-amino-4-imidazolecarboxamide formyltransferase | 10-formyltetrahydrofolate(2-) + 5-amino-1-(5-phospho-D-ribosyl)imidazole-4-carboxamide(2-) <=> 5-formamido-1-(5-phospho-D-ribosyl)imidazole-4-carboxamide(2-) + (6S)-5,6,7,8-tetrahydrofolate | intracellular | 2.1.2.3 | GbCGDNIH1_1647 or GbCGDNIH1_0047 or GbCGDNIH1_2038 or MetaCyc_GHON_1687_MONOMER | -
5,10-Methylenetetrahydrofolate:glycine hydroxymethyltransferase | (6R)-5,10-methylenetetrahydrofolate + H2O + glycine <=> L-serine + (6S)-5,6,7,8-tetrahydrofolate | intracellular | 2.1.2.1 | GbCGDNIH1_1008 or GbCGDNIH1_1824 or GbCGDNIH1_1826 or MetaCyc_GHON_1035_MONOMER | -
S-aminomethyldihydrolipoylprotein:(6S)-tetrahydrofolate aminomethyltransferase (ammonia-forming) | NH4(+) + dihydrolipoylprotein + (6R)-5,10-methylenetetrahydrofolate <=> (6S)-5,6,7,8-tetrahydrofolate + S(8)-aminomethyldihydrolipoylprotein | intracellular | 2.1.2.10 | GbCGDNIH1_1824 or GbCGDNIH1_1826 or GbCGDNIH1_1008 | -
R04326 | H2O + N(1)-(5-phospho-D-ribosyl)glycinamide(1-) + (6R)-5,10-methenyltetrahydrofolate <=> 2 H(+) + N(2)-formyl-N(1)-(5-phospho-D-ribosyl)glycinamide(2-) + (6S)-5,6,7,8-tetrahydrofolate | intracellular | 2.1.2.2 | GbCGDNIH1_2038 | -
10-Formyltetrahydrofolate:L-methionyl-tRNA N-formyltransferase | (6S)-5,6,7,8-tetrahydrofolate + N-formylmethionyl-tRNA(fMet) <=> 10-formyltetrahydrofolate(2-) + Met-tRNA(Met) | intracellular | 2.1.2.9 | GbCGDNIH1_0691 | -
Formate:tetrahydrofolate ligase (ADP-forming) | ATP + formate + (6S)-5,6,7,8-tetrahydrofolate <=> 10-formyltetrahydrofolate(2-) + ADP + phosphate | intracellular | 3.5.4.9, 6.3.4.3 | GbCGDNIH1_0047 or GbCGDNIH1_1647 or GbCGDNIH1_2038 or MetaCyc_GHON_47_MONOMER | -
10-Formyltetrahydrofolate amidohydrolase | H2O + 10-formyltetrahydrofolate(2-) <=> H(+) + formate + (6S)-5,6,7,8-tetrahydrofolate | intracellular | 3.5.1.10 | - | -
5,6,7,8-tetrahydrofolate:NAD+ oxidoreductase | 2 H(+) + 2 NADH(2-) + folate <=> (6S)-5,6,7,8-tetrahydrofolate + 2 NAD(+) | intracellular | 1.5.1.3 | GbCGDNIH1_1342 | -
5,10-methylenetetrahydrofolate:NAD+ oxidoreductase | (6R)-5,10-methylenetetrahydrofolate + NAD(+) <=> NADH(2-) + (6R)-5,10-methenyltetrahydrofolate | intracellular | 1.5.1.15, 1.5.1.5 | - | -
5-Formyltetrahydrofolate cyclo-ligase (ADP-forming) | H(+) + ATP + 5-Formyltetrahydrofolate <=> H(+) + (6R)-5,10-methenyltetrahydrofolate + ADP + phosphate | intracellular | 6.3.3.2 | GbCGDNIH1_1094 | -
S-Aminomethyldihydrolipoylprotein:(6S)-tetrahydrofolate aminomethyltransferase (ammonia-forming) | H2O + (6R)-5,10-methenyltetrahydrofolate <=> H(+) + 5-Formyltetrahydrofolate | intracellular | 2.1.2.10 | GbCGDNIH1_1824 or GbCGDNIH1_1826 | -
5,10-Methenyltetrahydrofolate 5-hydrolase (decyclizing) | H2O + (6R)-5,10-methenyltetrahydrofolate <=> H(+) + 10-formyltetrahydrofolate(2-) | intracellular | 3.5.4.9, 6.3.4.3 | MetaCyc_GHON_51_MONOMER | -
5,10-methylenetetrahydrofolate:NADP+ oxidoreductase | (6R)-5,10-methylenetetrahydrofolate + NADP(+) <=> (6R)-5,10-methenyltetrahydrofolate + NADPH | intracellular | 1.5.1.5 | MetaCyc_GHON_50_MONOMER | -
5,6,7,8-tetrahydrofolate:NADP+ oxidoreductase | 2 H(+) + 2 NADPH + folate <=> 2 NADP(+) + (6S)-5,6,7,8-tetrahydrofolate | intracellular | 1.5.1.3 | GbCGDNIH1_1342 | -
5,10-Methylenetetrahydrofolate:D-alanine 2-hydroxymethyltransferase | D-alanine zwitterion + (6R)-5,10-methylenetetrahydrofolate + H2O <=> 2-methylserine zwitterion + (6S)-5,6,7,8-tetrahydrofolate | intracellular | 2.1.2.7 | GbCGDNIH1_1008 or GbCGDNIH1_1824 or GbCGDNIH1_1826 | -

Genes: GbCGDNIH1_2038, GbCGDNIH1_0047, GbCGDNIH1_1647, MetaCyc_GHON_2087_MONOMER, MetaCyc_GHON_1687_MONOMER, GbCGDNIH1_1809, MetaCyc_GHON_1856_MONOMER, GbCGDNIH1_1008, GbCGDNIH1_1824, GbCGDNIH1_1826, MetaCyc_GHON_1035_MONOMER, GbCGDNIH1_0151, GbCGDNIH1_0783, GbCGDNIH1_1976, MetaCyc_GHON_153_MONOMER, GbCGDNIH1_1342, MetaCyc_GHON_1383_MONOMER, GbCGDNIH1_0206, MetaCyc_GHON_210_MONOMER, GbCGDNIH1_1094, GbCGDNIH1_0691, MetaCyc_GHON_47_MONOMER, MetaCyc_GHON_51_MONOMER, MetaCyc_GHON_50_MONOMER

Subsystem: One carbon pool by folate